# Cysteine and methionine metabolism - Chryseobacterium sp. C-71
KEGG pathway ctur00270
Organism: Chryseobacterium sp. C-71 (Prokaryotes > Bacteria > Bacteroidota > Chryseobacterium)
Derived from the reference map by orthology, which does not show that the pathway is active here.
Class: Metabolism > Amino acid metabolism

Cysteine and methionine are sulfur-containing amino acids. Cysteine is synthesized from serine through different pathways in different organism groups. In bacteria and plants, cysteine is converted from serine (via acetylserine) by transfer of hydrogen sulfide. In animals, methionine-derived homocysteine is used as sulfur source and its condensation product with serine (cystathionine) is converted to cysteine. Cysteine is metabolized to pyruvate in multiple routes. Methionine is an essential amino acid, which animals cannot synthesize. In bacteria and plants, methionine is synthesized from aspartate. S-Adenosylmethionine (SAM), synthesized from methionine and ATP, is a methyl group donor in many important transfer reactions including DNA methylation for regulation of gene expression. SAM may also be used to regenerate methionine in the methionine salvage pathway.

Methionine degradation (module M00035, complete in this genome):
Step 1: L-Methionine => S-Adenosyl-L-methionine. Orthophosphate + Diphosphate + S-Adenosyl-L-methionine <=> ATP + L-Methionine + H2O (R00177, EC 2.5.1.6). Catalysed by S-adenosylmethionine synthetase: metK (LNP04_09745).
Step 2: S-Adenosyl-L-methionine => S-Adenosyl-L-homocysteine. S-Adenosyl-L-methionine + DNA cytosine <=> S-Adenosyl-L-homocysteine + 5-Methylcytosine in DNA (R04858, EC 2.1.1.37). Catalysed by DNA (cytosine-5)-methyltransferase 1: dcm (LNP04_16955).
Step 3: S-Adenosyl-L-homocysteine => L-Homocysteine. S-Adenosyl-L-homocysteine + H2O <=> Adenosine + L-Homocysteine (R00192, EC 3.13.2.1). Catalysed by adenosylhomocysteinase: ahcY (LNP04_16395).
Step 4: L-Serine + L-Homocysteine => L-Cystathionine. L-Serine + L-Homocysteine <=> L-Cystathionine + H2O (R01290, EC 4.2.1.22). Catalysed by cystathionine beta-synthase: LNP04_02720, LNP04_05605.

Methionine biosynthesis, aspartate => homoserine => methionine (module M00017, partly present):
Step 1: L-Aspartate => 4-Phospho-L-aspartate. ATP + L-Aspartate <=> ADP + 4-Phospho-L-aspartate (R00480, EC 2.7.2.4). Catalysed by aspartate kinase: LNP04_17370; bifunctional aspartokinase / homoserine dehydrogenase 1: LNP04_13780.
Step 2: 4-Phospho-L-aspartate => L-Aspartate 4-semialdehyde. L-Aspartate 4-semialdehyde + Orthophosphate + NADP+ <=> 4-Phospho-L-aspartate + NADPH + H+ (R02291, EC 1.2.1.11). Catalysed by aspartate-semialdehyde dehydrogenase: LNP04_12635.
Step 3: L-Aspartate 4-semialdehyde <=> L-Homoserine. L-Homoserine + NAD+ <=> L-Aspartate 4-semialdehyde + NADH + H+ (R01773, EC 1.1.1.3). Catalysed by bifunctional aspartokinase / homoserine dehydrogenase 1: LNP04_13780. Alternatively: L-Homoserine + NADP+ <=> L-Aspartate 4-semialdehyde + NADPH + H+ (R01775, EC 1.1.1.3). Catalysed by bifunctional aspartokinase / homoserine dehydrogenase 1: LNP04_13780.
Step 4: L-Homoserine <=> O-Succinyl-L-homoserine. Succinyl-CoA + L-Homoserine <=> CoA + O-Succinyl-L-homoserine (R01777, EC 2.3.1.46). Catalysed by homoserine O-acetyltransferase/O-succinyltransferase: LNP04_13775.
Step 5: O-Succinyl-L-homoserine => L-Cystathionine. Reaction R03260. No gene is listed for this step.
Step 6: From the product of step 3: L-Homoserine => O-Phospho-L-homoserine. Reaction R01771. No gene is listed for this step.
Step 7: O-Phospho-L-homoserine => L-Cystathionine. Reaction R13363. No gene is listed for this step.
Step 8: L-Cystathionine => L-Homocysteine. Reaction R01286. No gene is listed for this step.
Step 9: L-Homocysteine => L-Methionine. 5-Methyltetrahydrofolate + L-Homocysteine <=> Tetrahydrofolate + L-Methionine (R00946, EC 2.1.1.13). Catalysed by 5-methyltetrahydrofolate--homocysteine methyltransferase: metH (LNP04_13795), LNP04_13790.

Further reactions:
5'-Methylthioadenosine => 5-Methylthio-D-ribose. 5'-Methylthioadenosine + H2O <=> Adenine + 5-Methylthio-D-ribose (R01401, EC 3.2.2.9). Catalysed by adenosylhomocysteine nucleosidase: LNP04_01995.
S-Adenosyl-L-homocysteine => S-Ribosyl-L-homocysteine. S-Adenosyl-L-homocysteine + H2O <=> S-Ribosyl-L-homocysteine + Adenine (R00194, EC 3.2.2.9). Catalysed by adenosylhomocysteine nucleosidase: LNP04_01995.
L-Cystathionine <=> L-Cysteine. L-Cystathionine + H2O <=> L-Cysteine + Ammonia + 2-Oxobutanoate (R01001, EC 4.4.1.1). Catalysed by cystathionine gamma-lyase: LNP04_05850.
L-Serine <=> O-Acetyl-L-serine. L-Serine + Acetyl-CoA <=> O-Acetyl-L-serine + CoA (R00586, EC 2.3.1.30). Catalysed by serine O-acetyltransferase: LNP04_12770.
L-Methionine => Methanethiol. L-Methionine + H2O <=> Methanethiol + Ammonia + 2-Oxobutanoate (R00654, EC 4.4.1.11). Catalysed by methionine-gamma-lyase: LNP04_18730.
L-Homoserine => O-Acetyl-L-homoserine. Acetyl-CoA + L-Homoserine <=> CoA + O-Acetyl-L-homoserine (R01776, EC 2.3.1.31). Catalysed by homoserine O-acetyltransferase/O-succinyltransferase: LNP04_13775.
2-Oxobutanoate <=> (S)-2-Aminobutanoate. (S)-2-Aminobutanoate + 2-Oxoglutarate <=> 2-Oxobutanoate + L-Glutamate (R10991, EC 2.6.1.42). Catalysed by branched-chain amino acid aminotransferase: LNP04_01360.
O-Succinyl-L-homoserine => L-Homocysteine. O-Succinyl-L-homoserine + Hydrogen sulfide <=> L-Homocysteine + Succinate (R01288, EC 2.5.1.-). Catalysed by O-succinylhomoserine sulfhydrylase: LNP04_13785.
L-Cysteine <=> Pyruvate. L-Cysteine + H2O <=> Hydrogen sulfide + Pyruvate + Ammonia (R00782, EC 4.4.1.1). Catalysed by cystathionine gamma-lyase: LNP04_05850.
3-Sulfino-L-alanine => 3-Sulfinylpyruvate. 3-Sulfino-L-alanine + 2-Oxoglutarate <=> 3-Sulfinylpyruvate + L-Glutamate (R02619, EC 2.6.1.1). Catalysed by aspartate aminotransferase: LNP04_01480, LNP04_14775, LNP04_02805.
Mercaptopyruvate => Pyruvate. Mercaptopyruvate + Thioredoxin <=> Hydrogen sulfide + Pyruvate + Thioredoxin disulfide (R03105, EC 2.8.1.2). Catalysed by thiosulfate/3-mercaptopyruvate sulfurtransferase: LNP04_11735.
L-Cysteine <=> Mercaptopyruvate. L-Cysteine + 2-Oxoglutarate <=> Mercaptopyruvate + Glutamate (R00896, EC 2.6.1.1). Catalysed by aspartate aminotransferase: LNP04_01480, LNP04_14775, LNP04_02805.
L-Cysteate <=> 3-Sulfopyruvate. L-Cysteate + 2-Oxoglutarate <=> 3-Sulfopyruvate + L-Glutamate (R02433, EC 2.6.1.1). Catalysed by aspartate aminotransferase: LNP04_01480, LNP04_14775, LNP04_02805.
L-Cystine => Thiocysteine. L-Cystine + H2O <=> Pyruvate + Ammonia + Thiocysteine (R02408, EC 4.4.1.1). Catalysed by cystathionine gamma-lyase: LNP04_05850.
L-Serine => Dehydroalanine. L-Serine <=> Dehydroalanine + H2O (R00590, EC 4.3.1.17). Catalysed by L-serine dehydratase: LNP04_18450.
O-Phospho-L-serine <=> 3-Phosphonooxypyruvate. O-Phospho-L-serine + 2-Oxoglutarate <=> 3-Phosphonooxypyruvate + L-Glutamate (R04173, EC 2.6.1.52). Catalysed by phosphoserine aminotransferase: serC (LNP04_01430).
3-Phosphonooxypyruvate <=> 3-Phospho-D-glycerate. 3-Phospho-D-glycerate + NAD+ <=> 3-Phosphonooxypyruvate + NADH + H+ (R01513, EC 1.1.1.95). Catalysed by D-3-phosphoglycerate dehydrogenase / 2-oxoglutarate reductase: LNP04_01425, LNP04_09795, LNP04_19420.
1-Aminocyclopropane-1-carboxylate => 2-Oxobutanoate. 1-Aminocyclopropane-1-carboxylate + H2O <=> 2-Oxobutanoate + Ammonia (R00997, EC 3.5.99.7). Catalysed by 1-aminocyclopropane-1-carboxylate deaminase: LNP04_05745.
L-Methionine S-oxide => L-Methionine. L-Methionine + Thioredoxin disulfide + H2O <=> L-Methionine S-oxide + Thioredoxin (R02025, EC 1.8.4.14). Catalysed by L-methionine (R)-S-oxide reductase: LNP04_04810.
(2R)-3-Sulfolactate <=> 3-Sulfopyruvate. (2R)-3-Sulfolactate + NAD+ <=> 3-Sulfopyruvate + NADH + H+ (R07136, EC 1.1.1.37). Catalysed by malate dehydrogenase: LNP04_05945.

Compounds on the reference map, across all species:
S-Adenosyl-L-methionine; S-Adenosyl-L-homocysteine; Pyruvate; L-Alanine; L-Aspartate; Glutathione; Sulfate; L-Serine; L-Methionine; Sulfite; L-Cysteine; 2-Oxobutanoate; L-Homocysteine; 5'-Methylthioadenosine; 3-Phospho-D-glycerate; L-Homoserine; Hydrogen sulfide; Methanethiol; L-Aspartate 4-semialdehyde; L-Cystine; L-Cysteate; 3-Sulfino-L-alanine; D-Cysteine; Mercaptopyruvate; O-Acetyl-L-serine; O-Phospho-L-serine; O-Acetyl-L-homoserine; O-Succinyl-L-homoserine; S-Adenosylmethioninamine; 4-Methylthio-2-oxobutanoic acid; 1-Aminocyclopropane-1-carboxylate; L-Homocystine; Thiocysteine; Dehydroalanine; L-Cystathionine; (S)-2-Aminobutanoate; L-Methionine S-oxide; 4-Phospho-L-aspartate; 5-Methylthio-D-ribose; N-Formylmethionine; 3-Phosphonooxypyruvate; S-Inosyl-L-homocysteine; S-Ribosyl-L-homocysteine; S-Methyl-5-thio-D-ribose 1-phosphate; S-Methyl-5-thio-D-ribulose 1-phosphate; Nicotianamine; Aminoacyl-L-methionine; S-Glutathionyl-L-cysteine; 3-Sulfinylpyruvate; 3-Sulfopyruvate; 3-Mercaptolactate; S-Sulfo-L-cysteine; Ethylene; 3-(Methylthio)propanoate; Sulfur dioxide; 1-Deoxy-D-xylulose 5-phosphate; HSO3-; (S)-3-Sulfolactate; (2R)-3-Sulfolactate; 1,2-Dihydroxy-5-(methylthio)pent-1-en-3-one; 2,3-Diketo-5-methylthiopentyl-1-phosphate; 2-Hydroxy-3-keto-5-methylthiopentenyl-1-phosphate; N-Acyl-L-homoserine lactone; 5'-S-Methyl-5'-thioinosine; gamma-L-Glutamyl-L-2-aminobutyrate; Ophthalmate; S-Methyl-1-thio-D-xylulose 5-phosphate

Modules complete in this genome:
Methionine degradation (M00035)
Cysteine biosynthesis, homocysteine + serine => cysteine (M00338)

Related pathways:
Glycolysis / Gluconeogenesis; Alanine, aspartate and glutamate metabolism; Glycine, serine and threonine metabolism; Valine, leucine and isoleucine biosynthesis; Taurine and hypotaurine metabolism; Glutathione metabolism; Pyruvate metabolism; Propanoate metabolism; Pantothenate and CoA biosynthesis; Terpenoid backbone biosynthesis; Sulfur metabolism
